One subsystem of BiGGr 562_53992, a genome-scale metabolic model of Escherichia coli (genome 562.53992): 14 reactions and 10 genes.
The model file names no subsystems; reactions are grouped by the subsystem or pathway that their identifiers have in BiGG, VMH, KEGG or MetaCyc, so a group may be only a fragment of its pathway.

reaction | equation | compartment | EC | gene rule | PMID
homoserine O-succinyltransferase | L-homoserine + succinyl-CoA(5-) => coenzyme A(4-) + O-succinyl-L-homoserinate(1-) | cytosol | 2.3.1.46 | MKKCJAIF_02230 | -
L-amino acid N-acyltransferase | acetyl-CoA(4-) + L-methionine <=> N-acetyl-L-methionine(1-) + coenzyme A(4-) + hydron | cytosol | - | MKKCJAIF_04490 | -
O-succinylhomoserine lyase (L-cysteine) | L-cysteine zwitterion + O-succinyl-L-homoserinate(1-) => L-cystathionine + hydron + succinate(2-) | cytosol | 2.5.1.48 | MKKCJAIF_02155 | -
cystathionine b-lyase | L-cystathionine + water => L-homocysteine zwitterion + ammonium + pyruvate | cytosol | 4.4.1.8 | MKKCJAIF_01137 or MKKCJAIF_04768 | -
homocysteine S-methyltransferase | (S)-S-adenosyl-L-methionine + L-homocysteine zwitterion => S-adenosyl-L-homocysteine zwitterion + hydron + L-methionine | cytosol | 2.1.1, 2.1.1.10 | GAP | -
S-adenosylhomocysteine nucleosidase | S-adenosyl-L-homocysteine zwitterion + water => adenine + S-(5-deoxy-D-ribos-5-yl)-L-homocysteine | cytosol | 3.2.2.9 | MKKCJAIF_02789 | -
S-ribosylhomocysteine cleavage enzyme | S-(5-deoxy-D-ribos-5-yl)-L-homocysteine => (S)-4,5-dihydroxypentane-2,3-dione + L-homocysteine zwitterion | cytosol | 4.4.1.21 | MKKCJAIF_00789 | -
autoinducer-2 kinase | ATP(4-) + (S)-4,5-dihydroxypentane-2,3-dione => ADP(3-) + (2S)-2-hydroxy-3,4-diketopentyl phosphate(2-) + hydron | cytosol | - | MKKCJAIF_04562 | -
4,5-dihydroxy-2,3-pentanedione cyclization (spontaneous) | (S)-4,5-dihydroxypentane-2,3-dione => (2R,4S)-2-methyl-2,4-dihydroxydihydrofuran-3-one | cytosol | - | GAP | -
(2R,4S)-2-methyl-2,3,3,4-tetrahydroxytetrahydrofuran synthesis (spontaneous) | water + (2R,4S)-2-methyl-2,4-dihydroxydihydrofuran-3-one => (2R,4S)-2-methyltetrahydrofuran-2,3,3,4-tetrol | cytosol | - | GAP | -
Homocysteine Methyltransferase | L-homocysteine zwitterion + S-methyl-L-methionine => hydron + 2 L-methionine | cytosol | 2.1.1.10 | GAP | -
methionine adenosyltransferase | ATP(4-) + water + L-methionine => (S)-S-adenosyl-L-methionine + hydrogenphosphate + diphosphate(3-) | cytosol | 2.5.1.6 | MKKCJAIF_01072 | -
methionine oxidation (spontaneous) | hydrogen peroxide + L-methionine => water + L-methionine (S)-S-oxide | cytosol | - | GAP | -
methionine oxidation 2 (spontaneous) | hydrogen peroxide + L-methionine => water + L-methionine (R)-S-oxide | cytosol | - | GAP | -

Genes: MKKCJAIF_02230, MKKCJAIF_00789, MKKCJAIF_01072, MKKCJAIF_02789, MKKCJAIF_01137, MKKCJAIF_04768, MKKCJAIF_02155, MKKCJAIF_04562, MKKCJAIF_04490, GAP

Subsystem: Methionine Metabolism